One subsystem of bin57.mdl (vicru93/Community-scale-metabolic-modelling-in-AD), a genome-scale metabolic model of an organism or community that the file does not name: 4 reactions.
The model file names no subsystems; reactions are grouped by the subsystem or pathway that their identifiers have in BiGG, VMH, KEGG or MetaCyc, so a group may be only a fragment of its pathway.

1. CO2 transporter via diffusion
   CO2 [extracellular space] ⇌ CO2 [cytosol]
   MetaNetX MNXR96810

2. ethanol transport via diffusion (extracellular to periplasm)
   Ethanol [cytosol] ⇌ Ethanol [extracellular space]
   MetaNetX MNXR97980

3. sulfite transport via diffusion (extracellular to periplasm)
   Sulfite [cytosol] ⇌ Sulfite [extracellular space]
   MetaNetX MNXR104460

4. thiosulfate transport via diffusion (extracellular to periplasm)
   H2S2O3 [cytosol] ⇌ H2S2O3 [extracellular space]
   MetaNetX MNXR104966

Subsystem: Transport, Outer Membrane Porin